Organism: Saccharomyces cerevisiae S288C
Source: YMDB

## Reactions of these enzymes among the pathway's metabolites
1. PA(12:0/18:1(11Z)) + Hydrogen Ion + Cytidine triphosphate => Pyrophosphate + CDP-DG(12:0/18:1(11Z)); enzyme: Phosphatidate cytidylyltransferase (CDS1), Phosphatidate cytidylyltransferase, mitochondrial (TAM41)
2. CDP-DG(12:0/18:1(11Z)) + Glycerol 3-phosphate => PGP(12:0/18:1(11Z)) + Hydrogen Ion + Cytidine monophosphate; enzyme: CDP-diacylglycerol--glycerol-3-phosphate 3-phosphatidyltransferase (PGS1)
3. PGP(12:0/18:1(11Z)) + Water => Phosphate + PG(12:0/18:1(11Z)); enzyme: Phosphatidylglycerophosphatase GEP4, mitochondrial (GEP4)
4. PG(12:0/18:1(11Z)) + CDP-DG(20:0/22:1(9Z)) => Cytidine monophosphate + Hydrogen Ion + CL(12:0/18:1(11Z)/20:0/22:1(9Z)); enzyme: Cardiolipin synthase (CRD1)
5. CL(12:0/18:1(11Z)/20:0/22:1(9Z)) => 1-MLCL(0:0/16:0/16:0/16:0); enzyme: Cld1p (N1P9W4)
6. 2-MLCL(16:0/16:0/16:0/0:0) => CL(12:0/18:1(11Z)/20:0/22:1(9Z)); enzyme: Taz1p (N1NWI7)

## Proteins
Probable 1-acyl-sn-glycerol-3-phosphate acyltransferase (SLC1, YDL052C, P33333); Glycerol-3-phosphate O-acyltransferase 1 (GPT1, YBL011W, P32784); Glycerol-3-phosphate O-acyltransferase 2 (GPT2, YKR067W, P36148); Lysophospholipid acyltransferase (ALE1, YOR175C, Q08548); CDP-diacylglycerol--glycerol-3-phosphate 3-phosphatidyltransferase (PGS1, YCL004W, P25578); Phosphatidate cytidylyltransferase (CDS1, YBR029C, P38221); Cardiolipin synthase (CRD1, YDL142C, Q07560); Lipase 5 (TGL5, YOR081C, Q12043); Lipase 4 (TGL4, YKR089C, P36165); Phosphatidylglycerophosphatase GEP4, mitochondrial (GEP4, YHR100C, P38812); Taz1p (N1NWI7); Cld1p (N1P9W4); Mitochondrial distribution and morphology protein 35 (MDM35, YKL053C-A, O60200); Mitochondrial distribution and morphology protein 10 (MDM10, YAL010C, P18409); Maintenance of mitochondrial morphology protein 1 (MMM1, YLL006W, P41800); Mitochondrial distribution and morphology protein 34 (MDM34, YGL219C, P53083); Phosphatidate cytidylyltransferase, mitochondrial (TAM41, YGR046W, P53230); Protein UPS1, mitochondrial (UPS1, YLR193C, Q05776); Lysophosphatidic acid:oleoyl-CoA acyltransferase 1 (LOA1, YPR139C, Q06508); Mitochondrial distribution and morphology protein 12 (MDM12, YOL009C, Q92328)

## Metabolites
Coenzyme A; Glycerol 3-phosphate; Pyrophosphate; LPA(16:0/0:0); Cytidine triphosphate; Palmityl-CoA; Dihydroxyacetone phosphate; Cytidine monophosphate; NADPH; NADP; hexadec-2-enoyl-CoA; palmitoyl-CoA; hydron; water; phosphate; PA(16:0/16:1(9Z)); CL(12:0/18:1(11Z)/20:0/22:1(9Z)); 1-MLCL(0:0/16:0/16:0/16:0); 2-MLCL(16:0/16:0/16:0/0:0); CDP-DG(12:0/18:1(11Z)); CDP-DG(20:0/22:1(9Z)); PA(12:0/18:1(11Z)); PGP(12:0/18:1(11Z)); PG(12:0/18:1(11Z)); Glycerone phosphate

Pathway: Cardiolipin Biosynthesis CL(12:0/18:1(11Z)/20:0/22:1(9Z)) (PW007984)